Flavonoid, isoflavonoid, and polyphenol metabolism in Campylobacter coli LMG 9854
Subsystem of AGORA2 Campylobacter coli LMG 9854, a genome-scale metabolic model of Campylobacter coli LMG 9854, version 2.01. It holds 15 reactions and 9 genes.

reaction | equation | compartment | EC | gene rule | PMID
Gamma-Coniceine reductase | gamma-Coniceine + Nicotinamide adenine dinucleotide phosphate - reduced <=> Coniine + Nicotinamide adenine dinucleotide phosphate | cytosol | - | WP_002799830.1 | -
hydroxycinnamoyl-CoA:anthocyanidin 3,5-diglucoside 5-O-glucoside-6-O-hydroxycinnamoyltransferase | Caffeoyl-CoA + Pelargonidin 3,5-di-beta-D-glucoside <=> Coenzyme A + proton + Pelargonidin 3-glucoside 5-caffeoylglucoside | cytosol | - | CCO75_RS00380 | -
hydroxycinnamoyl-CoA:anthocyanidin 3,5-diglucoside 5-O-glucoside-6-O-hydroxycinnamoyltransferase | Caffeoyl-CoA + Delphinidin 3,5-diglucoside <=> Coenzyme A + Delphinidin 3-glucoside 5-caffoyl-glucoside + proton | cytosol | - | CCO75_RS00380 | -
hydroxycinnamoyl-CoA:anthocyanidin 3,5-diglucoside 5-O-glucoside-6-O-hydroxycinnamoyltransferase | 4-coumaroyl-CoA(4-) + Pelargonidin 3,5-di-beta-D-glucoside <=> Pelargonidin 3-O-beta-D-glucoside 5-O-(6-coumaroyl-beta-D-glucoside) + Coenzyme A | cytosol | - | CCO75_RS00380 | -
hydroxycinnamoyl-CoA:anthocyanidin 3,5-diglucoside 5-O-glucoside-6-O-hydroxycinnamoyltransferase | 4-coumaroyl-CoA(4-) + Delphinidin 3,5-diglucoside <=> Delphinidin 3-O-beta-D-glucoside 5-O-(6-coumaroyl-beta-D-glucoside) + Coenzyme A | cytosol | - | CCO75_RS00380 | -
hydroxycinnamoyl-CoA:anthocyanidin 3,5-diglucoside 5-O-glucoside-6-O-hydroxycinnamoyltransferase | Caffeoyl-CoA + Cyanin <=> Cyanidin 3-glucoside 5-caffeoylglucoside + Coenzyme A + proton | cytosol | - | CCO75_RS00380 | -
hydroxycinnamoyl-CoA:anthocyanidin 3,5-diglucoside 5-O-glucoside-6-O-hydroxycinnamoyltransferase | 4-coumaroyl-CoA(4-) + Cyanin <=> Cyanidin 3-O-beta-D-glucoside 5-O-(6-coumaroyl-beta-D-glucoside) + Coenzyme A | cytosol | - | CCO75_RS00380 | -
Malonyl-CoA:anthranilate N-malonyltransferase | anthranilate + Malonyl-CoA <=> Coenzyme A + N-Malonylanthranilate | cytosol | - | CCO75_RS01840 | -
S-adenosyl-L-methionine:16-methoxy-2,3-dihydro-3-hydroxytabersonine N-methyltransferase | 16-Methoxy-2,3-dihydro-3-hydroxytabersonine + S-Adenosyl-L-methionine <=> S-Adenosyl-L-homocysteine + Deacetoxyvindoline + proton | cytosol | - | CCO75_RS08620 or WP_002783229.1 | -
S-Adenosyl-L-methionine:5,7,4-trihydroxyflavone 4-O-methyltransferase | S-Adenosyl-L-methionine + Apigenin <=> Acacetin + S-Adenosyl-L-homocysteine + proton | cytosol | - | CCO75_RS05850 | -
(R)-mandelate:NAD+ 2-oxidoreductase | Nicotinamide adenine dinucleotide + (R)-Mandelate <=> Benzoylformate + proton + Nicotinamide adenine dinucleotide - reduced | cytosol | - | CCO75_RS02875 or WP_002804984.1 | -
(R)-(+)-Citronellal:NAD+ Oxidoreductase | Water + Nicotinamide adenine dinucleotide + (R)-(+)-Citronellal <=> Citronellate + 2 proton + Nicotinamide adenine dinucleotide - reduced | cytosol | - | CCO75_RS02875 or WP_002804984.1 | -
(S)-(-)-Citronellal:NAD+ Oxidoreductase | Water + Nicotinamide adenine dinucleotide + (S)-3,7-Dimethyloct-6-enal <=> Citronellate + 2 proton + Nicotinamide adenine dinucleotide - reduced | cytosol | - | WP_002804984.1 or CCO75_RS02875 | -
violaxanthin-neoxanthin isomerase (epoxide-opening) | Violaxanthin <=> Neoxanthin | cytosol | - | WP_002781790.1 | -
violaxanthin-neoxanthin isomerase (epoxide-opening) | 9-cis-Neoxanthin <=> 9-cis-Violaxanthin | cytosol | - | WP_002781790.1 | -